One subsystem of AGORA2 Klebsiella pneumoniae subsp pneumoniae Ecl8, a genome-scale metabolic model of Klebsiella pneumoniae subsp pneumoniae Ecl8, version 2.01: 22 reactions and 31 genes.
Reactions are grouped by the subsystem they have in other AGORA2 strains.

1. L-aspartate oxidase, EC 1.4.3.16
   L-aspartate + Water + O2 -> Hydrogen peroxide + Ammonium + Oxaloacetate  (cytoplasm)
   Genes: WP_004144357.1 or BN373_RS07200

2. L-aspartate oxidase, EC 1.4.3.16
   L-aspartate + Fumarate -> proton + Iminoaspartate + Succinate  (cytoplasm)

3. quinolinate synthase, EC 4.1.99.-
   Dihydroxyacetone phosphate + Iminoaspartate -> 2 Water + hydrogenphosphate + quinolinate(2-)  (cytoplasm)
   Genes: 1226680.3.1346.peg

4. Nicotinate-Nucleotide Diphosphorylase (Carboxylating), EC 2.4.2.19
   2 proton + 5-Phospho-alpha-D-ribose 1-diphosphate + quinolinate(2-) -> Carbon dioxide + Nicotinate D-ribonucleotide + Diphosphate  (cytoplasm)
   Genes: 1226680.3.614.peg

5. Nicotinate-Nucleotide Adenylyltransferase, EC 2.7.7.1, 2.7.7.18
   ATP + proton + Nicotinate D-ribonucleotide -> Deamino-NAD+ + Diphosphate  (cytoplasm)
   Genes: 1226680.3.1273_4.peg

6. NAD synthase (nh3), EC 6.3.1.5, 6.3.5.1
   ATP + Deamino-NAD+ + Ammonium -> AMP + proton + Nicotinamide adenine dinucleotide + Diphosphate  (cytoplasm)
   Genes: 1226680.3.1882.peg

7. NAD Synthase (Glutamine-Hydrolysing), EC 6.3.5.1
   ATP + Deamino-NAD+ + L-glutamine + Water -> AMP + L-glutamate + proton + Nicotinamide adenine dinucleotide + Diphosphate  (cytoplasm)
   Genes: WP_004185139.1

8. Deamino-NAD+ Nucleotidohydrolase, EC 3.6.1.9
   Deamino-NAD+ + Water <-> AMP + 2 proton + Nicotinate D-ribonucleotide  (cytoplasm)
   Genes: WP_004181543.1

9. Nicotinate-nucleotide dimethylbenzimidazole phosphoribosyltransferase, EC 2.4.2.21
   5,6-Dimethylbenzimidazole + Nicotinate D-ribonucleotide -> N1-(5-Phospho-alpha-D-ribosyl)-5,6-dimethylbenzimidazole + proton + Nicotinate  (cytoplasm)
   Genes: BN373_RS09535 or WP_004899355.1 or WP_004900253.1 or BN373_RS05920

10. NAPRTase, EC 2.4.2.11
   proton + Nicotinate + 5-Phospho-alpha-D-ribose 1-diphosphate -> Nicotinate D-ribonucleotide + Diphosphate  (cytoplasm)
   Genes: BN373_RS16715 or WP_014599117.1

11. Nicotinate D-Ribonucleotide Phosphohydrolase, EC 3.1.3.-, 3.1.3.5
   Water + Nicotinate D-ribonucleotide -> Nicotinate D-ribonucleoside + hydrogenphosphate  (cytoplasm)
   Genes: BN373_RS00755 or BN373_RS19830

12. nucleotide phosphatase, EC 2.4.2.1
   proton + Nicotinate + alpha-D-Ribose 1-phosphate <-> Nicotinate D-ribonucleoside + hydrogenphosphate  (cytoplasm)
   Genes: BN373_RS22195 or WP_002887789.1

13. L-aspartate oxidase, EC 1.4.3.16
   L-aspartate + O2 -> Hydrogen peroxide + proton + Iminoaspartate  (cytoplasm)
   Genes: 1226680.3.3611.peg

14. NAD diphosphatase, EC 3.6.1.22, 3.6.1.9
   Water + Nicotinamide adenine dinucleotide -> AMP + 2 proton + NMN  (cytoplasm)
   Genes: WP_004181543.1

15. nicotinamide-nucleotide adenylyltransferase, EC 2.7.7.1, 2.7.7.18
   ATP + proton + NMN -> Nicotinamide adenine dinucleotide + Diphosphate  (cytoplasm)
   Genes: BN373_RS22170 or BN373_RS18380

16. NMN phosphatase, EC 3.1.3.2
   ADP + proton + NMN -> ATP + N-Ribosylnicotinamide  (cytoplasm)
   Genes: BN373_RS22170 or BN373_RS22020

17. Purine-Nucleoside Phosphorylase, EC 2.4.2.-, 2.4.2.1
   hydrogenphosphate + N-Ribosylnicotinamide <-> proton + Nicotinamide + alpha-D-Ribose 1-phosphate  (cytoplasm)
   Genes: BN373_RS22195 or WP_002887789.1

18. nicotinamidase, EC 3.5.1.19
   Water + Nicotinamide -> Nicotinate + Ammonium  (cytoplasm)
   Genes: WP_002898927.1 or BN373_RS15530

19. NAD Kinase, EC 2.7.1.23
   ATP + Nicotinamide adenine dinucleotide -> ADP + proton + Nicotinamide adenine dinucleotide phosphate  (cytoplasm)
   Genes: BN373_RS07025

20. NAD kinase (dTTP), EC 2.7.1.23
   dTTP + Nicotinamide adenine dinucleotide -> dTDP + proton + Nicotinamide adenine dinucleotide phosphate  (cytoplasm)
   Genes: BN373_RS07025

21. NADP phosphatase, EC 3.1.3.-, 3.1.3.1, 3.1.3.2
   Water + Nicotinamide adenine dinucleotide phosphate -> Nicotinamide adenine dinucleotide + hydrogenphosphate  (cytoplasm)
   Genes: WP_002911505.1

22. NAD(P) transhydrogenase (B-specific), EC 1.6.1.1
   Nicotinamide adenine dinucleotide + Nicotinamide adenine dinucleotide phosphate - reduced <-> Nicotinamide adenine dinucleotide - reduced + Nicotinamide adenine dinucleotide phosphate  (cytoplasm)
   Genes: WP_002883016.1 or BN373_RS00680 or BN373_RS14255 or BN373_RS14250 or WP_002903386.1

Subsystem: NAD metabolism